Reactions with no subsystem in Corynebacterium glutamicum ATCC 13032 (part 2 of 3)
Subsystem of iCW773_retgems (tibbdc/mcCGL1), a genome-scale metabolic model of Corynebacterium glutamicum ATCC 13032. It holds 619 reactions and 337 genes.

- Acetyl-CoA + H+ + NADH => Acetaldehyde + CoA + NAD+ in the cytosol. acetaldehyde dehydrogenase (ACALD_reverse) (EC 1.2.1.10), encoded by CGL_RS01665.
- Acetaldehyde + H+ + NADH => Ethanol + NAD+ in the cytosol. alcohol dehydrogenase (ALCD2x_reverse_num1) (EC 1.1.1.1), encoded by adhP.
- Ethanol + NAD+ => Acetaldehyde + H+ + NADH in the cytosol. alcohol dehydrogenase (ethanol) (ALCD2x_num1) (EC 1.1.1.1), encoded by adhP.
- Acetaldehyde + H+ + NADH => Ethanol + NAD+ in the cytosol. alcohol dehydrogenase (ALCD2x_reverse_num2) (EC 1.1.1.1), encoded by CGL_RS01170.
- Ethanol + NAD+ => Acetaldehyde + H+ + NADH in the cytosol. alcohol dehydrogenase (ethanol) (ALCD2x_num2) (EC 1.1.1.1), encoded by CGL_RS01170.
- Acetyl-CoA + Spermidine => CoA + H+ + N8-Acetylspermidine in the cytosol. Spermidine acetyltransferase (N8) (SPMDAT2_num2) (EC 2.3.1.57), encoded by CGL_RS00930.
- Acetyl-CoA + Spermidine => CoA + H+ + N8-Acetylspermidine in the cytosol. Spermidine acetyltransferase (N8) (SPMDAT2_num3) (EC 2.3.1.57), encoded by Cgl0536.
- Acetyl-CoA + Spermidine => CoA + H+ + N8-Acetylspermidine in the cytosol. Spermidine acetyltransferase (N8) (SPMDAT2_num4) (EC 2.3.1.57), encoded by CGL_RS02860.
- Acetyl-CoA + Spermidine => CoA + H+ + N8-Acetylspermidine in the cytosol. Spermidine acetyltransferase (N8) (SPMDAT2_num5) (EC 2.3.1.57), encoded by Cgl1035.
- Acetyl-CoA + Spermidine => CoA + H+ + N8-Acetylspermidine in the cytosol. Spermidine acetyltransferase (N8) (SPMDAT2_num6) (EC 2.3.1.57), encoded by Cgl2739.
- Acetyl-CoA + H2O + Oxaloacetate => Citrate + CoA + H+ in the cytosol. citrate synthase (CS_num2) (EC 2.3.3.1), encoded by CGL_RS04170.
- Acetyl-CoA + ATP + Bicarbonate => ADP + H+ + Malonyl-CoA + Phosphate in the cytosol. acetyl-CoA carboxylase (ACCOAC_num2) (EC 6.4.1.2), encoded by CGL_RS14300.
- Acetyl-CoA + H+ + Malonyl-[acyl-carrier protein] => Acetoacetyl-ACP + CO2 + CoA in the cytosol. beta-ketoacyl-ACP synthase (2) (KAS15_num2) (EC 2.3.1.180), encoded by CGL_RS13375.
- Acetyl-CoA + H+ + Malonyl-[acyl-carrier protein] => Acetoacetyl-ACP + CO2 + CoA in the cytosol. beta-ketoacyl-ACP synthase (2) (KAS15_num3) (EC 2.3.1.180), encoded by fadD2(Cgl2872).
- Acetyl-CoA + L-Homoserine => O-Acetyl-L-homoserine + CoA in the cytosol. homoserine O-acetyltransferase (HSST_num2) (EC 2.3.1.31), encoded by CGL_RS04215.
- H+ + Bicarbonate => CO2 + H2O in the cytosol. HCO3 equilibration reaction (HCO3E_reverse) (EC 4.2.1.1), encoded by CGL_RS13315.
- ATP + tRNA(Val) + L-Valine => AMP + Diphosphate + L-Valyl-tRNA(Val) in the cytosol. Valyl-tRNA synthetase (VALTRS_num1) (EC 6.1.1.9), encoded by CGL_RS11780 and cgtRNA_3563.
- ATP + tRNA(Val) + L-Valine => AMP + Diphosphate + L-Valyl-tRNA(Val) in the cytosol. Valyl-tRNA synthetase (VALTRS_num2) (EC 6.1.1.9), encoded by cgtRNA_3566.
- ATP + tRNA(Val) + L-Valine => AMP + Diphosphate + L-Valyl-tRNA(Val) in the cytosol. Valyl-tRNA synthetase (VALTRS_num3) (EC 6.1.1.9), encoded by cgtRNA_3568.
- ATP + tRNA(Val) + L-Valine => AMP + Diphosphate + L-Valyl-tRNA(Val) in the cytosol. Valyl-tRNA synthetase (VALTRS_num4) (EC 6.1.1.9), encoded by cgtRNA_3569.
- L-Alanine + ATP + tRNA(Ala) => L-Alanyl-tRNA(Ala) + AMP + Diphosphate in the cytosol. Alanyl-tRNA synthetase (ALATRS_num1), encoded by alaS and cgtRNA_3529.
- L-Alanine + ATP + tRNA(Ala) => L-Alanyl-tRNA(Ala) + AMP + Diphosphate in the cytosol. Alanyl-tRNA synthetase (ALATRS_num2), encoded by cgtRNA_3530.
- L-Alanine + ATP + tRNA(Ala) => L-Alanyl-tRNA(Ala) + AMP + Diphosphate in the cytosol. Alanyl-tRNA synthetase (ALATRS_num3), encoded by cgtRNA_3532.
- L-Alanine + ATP + tRNA(Ala) => L-Alanyl-tRNA(Ala) + AMP + Diphosphate in the cytosol. Alanyl-tRNA synthetase (ALATRS_num4), encoded by cgtRNA_3580.
- Undecaprenyl-diphospho-N-acetylmuramoyl-L-alanyl-D-glutamyl-meso-2,6-diaminopimeloyl-D-alanyl-D-alanine + UMP => Undecaprenyl phosphate + UDP-N-acetylmuramoyl-L-alanyl-D-glutamyl-meso-2,6-diaminopimeloyl-D-alanyl-D-alanine in the cytosol. phospho-N-acetylmuramoyl-pentapeptide-transferase (PAPPT3_reverse) (EC 2.7.8.13), encoded by mraY.
- H+ + NADPH + UDP-N-acetyl-3-O-(1-carboxyvinyl)-D-glucosamine => NADP+ + UDP-N-acetylmuramate in the cytosol. UDP-N-acetylmuramate dehydrogenase (UAMDH_num2) (EC 1.3.1.98), encoded by murB2(Cgl0397).
- Phosphoenolpyruvate + UDP-N-acetyl-D-glucosamine => Phosphate + UDP-N-acetyl-3-O-(1-carboxyvinyl)-D-glucosamine in the cytosol. UDP-N-acetylglucosamine 1-carboxyvinyltransferase (UAGCVT_num2) (EC 2.5.1.7), encoded by murA.
- H+ + Malonyl-[acyl-carrier protein] + Octanoyl-ACP (n-C8:0ACP) => 3-Oxodecanoyl-[acyl-carrier protein] + acyl carrier protein + CO2 in the cytosol. 3-oxoacyl-[acyl-carrier-protein] synthase (n-C10:0) (3OAS100_num3) (EC 2.3.1.41), encoded by fadD2(Cgl2872).
- Decanoyl-ACP (n-C10:0ACP) + H+ + Malonyl-[acyl-carrier protein] => 3-Oxododecanoyl-[acyl-carrier protein] + acyl carrier protein + CO2 in the cytosol. 3-oxoacyl-[acyl-carrier-protein] synthase (n-C12:0) (3OAS120_num3) (EC 2.3.1.41), encoded by fadD2(Cgl2872).
- cis-dec-3-enoyl-[acyl-carrier protein] (n-C10:1) + H+ + Malonyl-[acyl-carrier protein] => 3-oxo-cis-dodec-5-enoyl-[acyl-carrier protein] + acyl carrier protein + CO2 in the cytosol. 3-oxoacyl-[acyl-carrier-protein] synthase (n-C12:1) (3OAS121_num2), encoded by CGL_RS13375.
- cis-dec-3-enoyl-[acyl-carrier protein] (n-C10:1) + H+ + Malonyl-[acyl-carrier protein] => 3-oxo-cis-dodec-5-enoyl-[acyl-carrier protein] + acyl carrier protein + CO2 in the cytosol. 3-oxoacyl-[acyl-carrier-protein] synthase (n-C12:1) (3OAS121_num3), encoded by fadD2(Cgl2872).
- Dodecanoyl-ACP (n-C12:0ACP) + H+ + Malonyl-[acyl-carrier protein] => 3-Oxotetradecanoyl-[acyl-carrier protein] + acyl carrier protein + CO2 in the cytosol. 3-oxoacyl-[acyl-carrier-protein] synthase (n-C14:0) (3OAS140_num3) (EC 2.3.1.41), encoded by fadD2(Cgl2872).
- cis-dodec-5-enoyl-[acyl-carrier protein] (n-C12:1) + H+ + Malonyl-[acyl-carrier protein] => 3-oxo-cis-myristol-7-eoyl-[acyl-carrier protein] + acyl carrier protein + CO2 in the cytosol. 3-oxoacyl-[acyl-carrier-protein] synthase (n-C14:1) (3OAS141_num2), encoded by CGL_RS13375.
- cis-dodec-5-enoyl-[acyl-carrier protein] (n-C12:1) + H+ + Malonyl-[acyl-carrier protein] => 3-oxo-cis-myristol-7-eoyl-[acyl-carrier protein] + acyl carrier protein + CO2 in the cytosol. 3-oxoacyl-[acyl-carrier-protein] synthase (n-C14:1) (3OAS141_num3), encoded by fadD2(Cgl2872).
- H+ + Malonyl-[acyl-carrier protein] + Myristoyl-ACP (n-C14:0ACP) => 3-Oxohexadecanoyl-[acyl-carrier protein] + acyl carrier protein + CO2 in the cytosol. 3-oxoacyl-[acyl-carrier-protein] synthase (n-C16:0) (3OAS160_num2), encoded by CGL_RS13375.
- H+ + Malonyl-[acyl-carrier protein] + Myristoyl-ACP (n-C14:0ACP) => 3-Oxohexadecanoyl-[acyl-carrier protein] + acyl carrier protein + CO2 in the cytosol. 3-oxoacyl-[acyl-carrier-protein] synthase (n-C16:0) (3OAS160_num3), encoded by fadD2(Cgl2872).
- H+ + Malonyl-[acyl-carrier protein] + cis-tetradec-7-enoyl-[acyl-carrier protein] (n-C14:1) => 3-oxo-cis-palm-9-eoyl-[acyl-carrier protein] + acyl carrier protein + CO2 in the cytosol. 3-oxoacyl-[acyl-carrier-protein] synthase (n-C16:1) (3OAS161_num2), encoded by CGL_RS13375.
- H+ + Malonyl-[acyl-carrier protein] + cis-tetradec-7-enoyl-[acyl-carrier protein] (n-C14:1) => 3-oxo-cis-palm-9-eoyl-[acyl-carrier protein] + acyl carrier protein + CO2 in the cytosol. 3-oxoacyl-[acyl-carrier-protein] synthase (n-C16:1) (3OAS161_num3), encoded by fadD2(Cgl2872).
- H+ + Malonyl-[acyl-carrier protein] + Palmitoyl-ACP (n-C16:0ACP) => 3-Oxooctadecanoyl-[acyl-carrier protein] + acyl carrier protein + CO2 in the cytosol. 3-oxoacyl-[acyl-carrier-protein] synthase (n-C18:0) (3OAS180_num2), encoded by CGL_RS13375.
- H+ + Malonyl-[acyl-carrier protein] + Palmitoyl-ACP (n-C16:0ACP) => 3-Oxooctadecanoyl-[acyl-carrier protein] + acyl carrier protein + CO2 in the cytosol. 3-oxoacyl-[acyl-carrier-protein] synthase (n-C18:0) (3OAS180_num3), encoded by fadD2(Cgl2872).
- H+ + cis-hexadec-9-enoyl-[acyl-carrier protein] (n-C16:1) + Malonyl-[acyl-carrier protein] => 3-oxo-cis-vacc-11-enoyl-[acyl-carrier protein] + acyl carrier protein + CO2 in the cytosol. 3-oxoacyl-[acyl-carrier-protein] synthase (n-C18:1) (3OAS181_num2), encoded by CGL_RS13375.
- H+ + cis-hexadec-9-enoyl-[acyl-carrier protein] (n-C16:1) + Malonyl-[acyl-carrier protein] => 3-oxo-cis-vacc-11-enoyl-[acyl-carrier protein] + acyl carrier protein + CO2 in the cytosol. 3-oxoacyl-[acyl-carrier-protein] synthase (n-C18:1) (3OAS181_num3), encoded by fadD2(Cgl2872).
- Butyryl-ACP (n-C4:0ACP) + H+ + Malonyl-[acyl-carrier protein] => 3-Oxohexanoyl-[acyl-carrier protein] + acyl carrier protein + CO2 in the cytosol. 3-oxoacyl-[acyl-carrier-protein] synthase (n-C6:0) (3OAS60_num2) (EC 2.3.1.41), encoded by CGL_RS13375.
- Butyryl-ACP (n-C4:0ACP) + H+ + Malonyl-[acyl-carrier protein] => 3-Oxohexanoyl-[acyl-carrier protein] + acyl carrier protein + CO2 in the cytosol. 3-oxoacyl-[acyl-carrier-protein] synthase (n-C6:0) (3OAS60_num3) (EC 2.3.1.41), encoded by fadD2(Cgl2872).
- H+ + Hexanoyl-ACP (n-C6:0ACP) + Malonyl-[acyl-carrier protein] => 3-Oxooctanoyl-[acyl-carrier protein] + acyl carrier protein + CO2 in the cytosol. 3-oxoacyl-[acyl-carrier-protein] synthase (n-C8:0) (3OAS80_num2), encoded by CGL_RS13375.
- H+ + Hexanoyl-ACP (n-C6:0ACP) + Malonyl-[acyl-carrier protein] => 3-Oxooctanoyl-[acyl-carrier protein] + acyl carrier protein + CO2 in the cytosol. 3-oxoacyl-[acyl-carrier-protein] synthase (n-C8:0) (3OAS80_num3), encoded by fadD2(Cgl2872).
- CoA + Malonyl-[acyl-carrier protein] => acyl carrier protein + Malonyl-CoA in the cytosol. Malonyl-CoA-ACP transacylase (MCOATA_reverse_num2) (EC 2.3.1.39), encoded by Cgl2254.
- CoA + Malonyl-[acyl-carrier protein] => acyl carrier protein + Malonyl-CoA in the cytosol. Malonyl-CoA-ACP transacylase (MCOATA_reverse_num3) (EC 2.3.1.39), encoded by Cgl2755.
- CoA + Malonyl-[acyl-carrier protein] => acyl carrier protein + Malonyl-CoA in the cytosol. Malonyl-CoA-ACP transacylase (MCOATA_reverse_num4) (EC 2.3.1.39), encoded by tmaT.
- CoA + Malonyl-[acyl-carrier protein] => acyl carrier protein + Malonyl-CoA in the cytosol. Malonyl-CoA-ACP transacylase (MCOATA_reverse_num5) (EC 2.3.1.39), encoded by CGL_RS14400.
- Acetyl-ACP + CoA => acyl carrier protein + Acetyl-CoA in the cytosol. Acetyl-CoA ACP transacylase (ACOATA_reverse_num3) (EC 2.3.1.38), encoded by Cgl2755.
- Acetyl-ACP + CoA => acyl carrier protein + Acetyl-CoA in the cytosol. Acetyl-CoA ACP transacylase (ACOATA_reverse_num4) (EC 2.3.1.38), encoded by tmaT.
- Acetyl-ACP + CoA => acyl carrier protein + Acetyl-CoA in the cytosol. Acetyl-CoA ACP transacylase (ACOATA_reverse_num5) (EC 2.3.1.38), encoded by CGL_RS14400.
- H2O + Octanoyl-ACP (n-C8:0ACP) => acyl carrier protein + H+ + octanoate (n-C8:0) in the cytosol. fatty-acyl-ACP hydrolase (FA80ACPHi_num2) (EC 3.1.2.14), encoded by CGL_RS01555.
- Decanoyl-ACP (n-C10:0ACP) + H2O => acyl carrier protein + Decanoate (n-C10:0) + H+ in the cytosol. fatty-acyl-ACP hydrolase (FA100ACPHi_num2) (EC 3.1.2.14), encoded by CGL_RS01555.
- Dodecanoyl-ACP (n-C12:0ACP) + H2O => acyl carrier protein + Dodecanoate (n-C12:0) + H+ in the cytosol. fatty-acyl-ACP hydrolase (FA120ACPHi_num2) (EC 3.1.2.14), encoded by CGL_RS01555.
- Dodecanoyl-ACP (n-C12:0ACP) + Glycerol 3-phosphate => 1-dodecanoyl-sn-glycerol 3-phosphate + acyl carrier protein in the cytosol. glycerol-3-phosphate acyltransferase (C12:0) (G3PAT120_num3) (EC 2.3.1.15), encoded by Cgl2755.
- Dodecanoyl-ACP (n-C12:0ACP) + Glycerol 3-phosphate => 1-dodecanoyl-sn-glycerol 3-phosphate + acyl carrier protein in the cytosol. glycerol-3-phosphate acyltransferase (C12:0) (G3PAT120_num4) (EC 2.3.1.15), encoded by tmaT.
- Dodecanoyl-ACP (n-C12:0ACP) + Glycerol 3-phosphate => 1-dodecanoyl-sn-glycerol 3-phosphate + acyl carrier protein in the cytosol. glycerol-3-phosphate acyltransferase (C12:0) (G3PAT120_num5) (EC 2.3.1.15), encoded by CGL_RS14400.
- Glycerol 3-phosphate + Octadecanoyl-ACP (n-C18:0ACP) => 1-octadecanoyl-sn-glycerol 3-phosphate + acyl carrier protein in the cytosol. glycerol-3-phosphate acyltransferase (C18:0) (G3PAT180_num4) (EC 2.3.1.15), encoded by tmaT.
- Glycerol 3-phosphate + Octadecanoyl-ACP (n-C18:0ACP) => 1-octadecanoyl-sn-glycerol 3-phosphate + acyl carrier protein in the cytosol. glycerol-3-phosphate acyltransferase (C18:0) (G3PAT180_num5) (EC 2.3.1.15), encoded by CGL_RS14400.
- Glycerol 3-phosphate + Myristoyl-ACP (n-C14:0ACP) => 1-tetradecanoyl-sn-glycerol 3-phosphate + acyl carrier protein in the cytosol. glycerol-3-phosphate acyltransferase (C14:0) (G3PAT140_num2) (EC 2.3.1.15), encoded by Cgl2254.
- Glycerol 3-phosphate + Myristoyl-ACP (n-C14:0ACP) => 1-tetradecanoyl-sn-glycerol 3-phosphate + acyl carrier protein in the cytosol. glycerol-3-phosphate acyltransferase (C14:0) (G3PAT140_num3) (EC 2.3.1.15), encoded by Cgl2755.
- Glycerol 3-phosphate + Myristoyl-ACP (n-C14:0ACP) => 1-tetradecanoyl-sn-glycerol 3-phosphate + acyl carrier protein in the cytosol. glycerol-3-phosphate acyltransferase (C14:0) (G3PAT140_num4) (EC 2.3.1.15), encoded by tmaT.
- Glycerol 3-phosphate + Myristoyl-ACP (n-C14:0ACP) => 1-tetradecanoyl-sn-glycerol 3-phosphate + acyl carrier protein in the cytosol. glycerol-3-phosphate acyltransferase (C14:0) (G3PAT140_num5) (EC 2.3.1.15), encoded by CGL_RS14400.
- Glycerol 3-phosphate + cis-tetradec-7-enoyl-[acyl-carrier protein] (n-C14:1) => 1-tetradec-7-enoyl-sn-glycerol 3-phosphate + acyl carrier protein in the cytosol. glycerol-3-phosphate acyltransferase (C14:1) (G3PAT141_num2) (EC 2.3.1.15), encoded by Cgl2254.
- Glycerol 3-phosphate + cis-tetradec-7-enoyl-[acyl-carrier protein] (n-C14:1) => 1-tetradec-7-enoyl-sn-glycerol 3-phosphate + acyl carrier protein in the cytosol. glycerol-3-phosphate acyltransferase (C14:1) (G3PAT141_num3) (EC 2.3.1.15), encoded by Cgl2755.
- Glycerol 3-phosphate + cis-tetradec-7-enoyl-[acyl-carrier protein] (n-C14:1) => 1-tetradec-7-enoyl-sn-glycerol 3-phosphate + acyl carrier protein in the cytosol. glycerol-3-phosphate acyltransferase (C14:1) (G3PAT141_num4) (EC 2.3.1.15), encoded by tmaT.
- Glycerol 3-phosphate + cis-tetradec-7-enoyl-[acyl-carrier protein] (n-C14:1) => 1-tetradec-7-enoyl-sn-glycerol 3-phosphate + acyl carrier protein in the cytosol. glycerol-3-phosphate acyltransferase (C14:1) (G3PAT141_num5) (EC 2.3.1.15), encoded by CGL_RS14400.
- Glycerol 3-phosphate + Palmitoyl-ACP (n-C16:0ACP) => 1-hexadecanoyl-sn-glycerol 3-phosphate + acyl carrier protein in the cytosol. glycerol-3-phosphate acyltransferase (C16:0) (G3PAT160_num2) (EC 2.3.1.15), encoded by Cgl2254.
- Glycerol 3-phosphate + Palmitoyl-ACP (n-C16:0ACP) => 1-hexadecanoyl-sn-glycerol 3-phosphate + acyl carrier protein in the cytosol. glycerol-3-phosphate acyltransferase (C16:0) (G3PAT160_num3) (EC 2.3.1.15), encoded by Cgl2755.
- Glycerol 3-phosphate + Palmitoyl-ACP (n-C16:0ACP) => 1-hexadecanoyl-sn-glycerol 3-phosphate + acyl carrier protein in the cytosol. glycerol-3-phosphate acyltransferase (C16:0) (G3PAT160_num4) (EC 2.3.1.15), encoded by tmaT.
- Glycerol 3-phosphate + Palmitoyl-ACP (n-C16:0ACP) => 1-hexadecanoyl-sn-glycerol 3-phosphate + acyl carrier protein in the cytosol. glycerol-3-phosphate acyltransferase (C16:0) (G3PAT160_num5) (EC 2.3.1.15), encoded by CGL_RS14400.
- Glycerol 3-phosphate + cis-hexadec-9-enoyl-[acyl-carrier protein] (n-C16:1) => 1-hexadec-9-enoyl-sn-glycerol 3-phosphate + acyl carrier protein in the cytosol. glycerol-3-phosphate acyltransferase (C16:1) (G3PAT161_num2) (EC 2.3.1.15), encoded by Cgl2254.
- Glycerol 3-phosphate + cis-hexadec-9-enoyl-[acyl-carrier protein] (n-C16:1) => 1-hexadec-9-enoyl-sn-glycerol 3-phosphate + acyl carrier protein in the cytosol. glycerol-3-phosphate acyltransferase (C16:1) (G3PAT161_num3) (EC 2.3.1.15), encoded by Cgl2755.
- Glycerol 3-phosphate + cis-hexadec-9-enoyl-[acyl-carrier protein] (n-C16:1) => 1-hexadec-9-enoyl-sn-glycerol 3-phosphate + acyl carrier protein in the cytosol. glycerol-3-phosphate acyltransferase (C16:1) (G3PAT161_num4) (EC 2.3.1.15), encoded by tmaT.
- Glycerol 3-phosphate + cis-hexadec-9-enoyl-[acyl-carrier protein] (n-C16:1) => 1-hexadec-9-enoyl-sn-glycerol 3-phosphate + acyl carrier protein in the cytosol. glycerol-3-phosphate acyltransferase (C16:1) (G3PAT161_num5) (EC 2.3.1.15), encoded by CGL_RS14400.
- Glycerol 3-phosphate + cis-octadec-11-enoyl-[acyl-carrier protein] (n-C18:1) => 1-octadec-11-enoyl-sn-glycerol 3-phosphate + acyl carrier protein in the cytosol. glycerol-3-phosphate acyltransferase (C18:1) (G3PAT181_num3) (EC 2.3.1.15), encoded by Cgl2755.
- Glycerol 3-phosphate + cis-octadec-11-enoyl-[acyl-carrier protein] (n-C18:1) => 1-octadec-11-enoyl-sn-glycerol 3-phosphate + acyl carrier protein in the cytosol. glycerol-3-phosphate acyltransferase (C18:1) (G3PAT181_num4) (EC 2.3.1.15), encoded by tmaT.
- Glycerol 3-phosphate + cis-octadec-11-enoyl-[acyl-carrier protein] (n-C18:1) => 1-octadec-11-enoyl-sn-glycerol 3-phosphate + acyl carrier protein in the cytosol. glycerol-3-phosphate acyltransferase (C18:1) (G3PAT181_num5) (EC 2.3.1.15), encoded by CGL_RS14400.
- ATP + freemyco + Trehalose => ADP + tmcm in the cytosol. TMCM-FREE (TMCM_FREE), no gene assigned.
- ATP + tmcm + Trehalose => ADP + tdcm in the cytosol. TDCM-FREE (TDCM_FREE), no gene assigned.
- 3.5911 freemyco + 0.044346 tdcm + 0.071339 tmcm => mycoli in the cytosol. MYCOLICACID_Ass (MYCOLI), no gene assigned.
- ADP + tdcm => ATP + tmcm + Trehalose in the cytosol. (TDCM FREE reverse), no gene assigned.
- Phosphoenolpyruvate + Trehalose => Pyruvate + alpha,alpha'-Trehalose 6-phosphate in the cytosol. trehalose via PEP:Pyr (TREptsp_num1), encoded by ptsP(Cgl1933).
- H2O + alpha,alpha'-Trehalose 6-phosphate => D-Glucose 6-phosphate + D-Glucose in the cytosol. trehalose-6-phosphate hydrolase (TRE6p) (EC 3.2.1.93), no gene assigned.
- D-Glucose 6-phosphate => 1D-myo-Inositol 1-phosphate in the cytosol. inositol-3-phosphate synthase (INPTH) (EC 5.5.1.4), encoded by CGL_RS14930.
- H2O + 1D-myo-Inositol 1-phosphate => myo-Inositol + Phosphate in the cytosol. myo-inositol 1-phosphatase (MI1PP_num1) (EC 3.1.3.25), encoded by suhB(Cgl1909).
- myo-Inositol + NAD+ => 2-Inosose + H+ + NADH in the cytosol. myo-inositol 2-dehydrogenase (MI2DH_num1) (EC 1.1.1.18), encoded by CGL_RS00860.
- 2-Inosose => H2O + 3D-(3,5/4)-Trihydroxycyclohexane-1,2-dione in the cytosol. myo-inosose-2 dehydratase (MI2DHT) (EC 4.2.1.44), encoded by CGL_RS00855.
- H2O + 3D-(3,5/4)-Trihydroxycyclohexane-1,2-dione => 5-Deoxy-D-glucuronate in the cytosol. THcHDO hydrolase (THCDH) (EC 3.7.1.22), encoded by iolD(Cgl0162).
- 5-Deoxy-D-glucuronate => 5-dehydro-2-deoxy-D-gluconate in the cytosol. 5-deoxy-glucuronate isomerase (D5GIS) (EC 5.3.1.30), encoded by iolB.
- ATP + 5-dehydro-2-deoxy-D-gluconate => 6-Phospho-5-dehydro-2-deoxy-D-gluconate + ADP in the cytosol. 5-dehydro-2-deoxygluconokinase (D52DGK) (EC 2.7.1.92), encoded by iolC(Cgl0158).
- 5-dehydro-2-deoxy-D-gluconate => 5-Deoxy-D-glucuronate in the cytosol. 5-deoxy-glucuronate isomerase (D5GIS_reverse) (EC 5.3.1.30), encoded by iolB.
- H2O + 3D-(3,5/4)-Trihydroxycyclohexane-1,2-dione => 2-Inosose in the cytosol. myo-inosose-2 dehydratase (MI2DHT_reverse) (EC 4.2.1.44), encoded by CGL_RS00855.
- 2-Inosose + H+ + NADH => myo-Inositol + NAD+ in the cytosol. myo-inositol 2-dehydrogenase (MI2DH_reverse_num1) (EC 1.1.1.18), encoded by CGL_RS00860.
- myo-Inositol + NAD+ => 2-Inosose + H+ + NADH in the cytosol. myo-inositol 2-dehydrogenase (MI2DH_num2) (EC 1.1.1.18), encoded by CGL_RS10470.
- 2-Inosose + H+ + NADH => myo-Inositol + NAD+ in the cytosol. myo-inositol 2-dehydrogenase (MI2DH_reverse_num2) (EC 1.1.1.18), encoded by CGL_RS10470.
- myo-Inositol + NAD+ => 2-Inosose + H+ + NADH in the cytosol. myo-inositol 2-dehydrogenase (MI2DH_num3) (EC 1.1.1.18), encoded by iolG.
- 2-Inosose + H+ + NADH => myo-Inositol + NAD+ in the cytosol. myo-inositol 2-dehydrogenase (MI2DH_reverse_num3) (EC 1.1.1.18), encoded by iolG.
- myo-Inositol + NAD+ => 2-Inosose + H+ + NADH in the cytosol. myo-inositol 2-dehydrogenase (MI2DH_num4) (EC 1.1.1.18), encoded by CGL_RS15235.
- 2-Inosose + H+ + NADH => myo-Inositol + NAD+ in the cytosol. myo-inositol 2-dehydrogenase (MI2DH_reverse_num4) (EC 1.1.1.18), encoded by CGL_RS15235.
- H2O + 1D-myo-Inositol 1-phosphate => myo-Inositol + Phosphate in the cytosol. myo-inositol 1-phosphatase (MI1PP_num2) (EC 3.1.3.25), encoded by CGL_RS10395.
- D-Glucose 6-phosphate => D-Glucose 1-phosphate in the cytosol. phosphoglucomutase (PGMT_reverse) (EC 5.4.2.2), encoded by pgm.
- D-Glucose 1-phosphate + H+ + UTP => Diphosphate + UDPglucose in the cytosol. UTP-glucose-1-phosphate uridylyltransferase (GALUi_num1) (EC 2.7.7.9), encoded by CGL_RS01885.
- H2O + UDPglucose => D-Glucose 1-phosphate + 2 H+ + UMP in the cytosol. UDPglucose pyrophosphohydrolase (UDPGPpp_num1) (EC 3.6.1.45), encoded by Cgl0276.
- D-Glucose 1-phosphate + H+ + UTP => Diphosphate + UDPglucose in the cytosol. UTP-glucose-1-phosphate uridylyltransferase (GALUi_num2) (EC 2.7.7.9), encoded by galU1(Cgl0882).
- H2O + 2 NAD+ + UDPglucose => 3 H+ + 2 NADH + UDP-D-glucuronate in the cytosol. UDPglucose 6-dehydrogenase (UDPGD_num1) (EC 1.1.1.22), encoded by CGL_RS01860.
- Diphosphate + UDPglucose => D-Glucose 1-phosphate + H+ + UTP in the cytosol. UTP-glucose-1-phosphate uridylyltransferase (GALUi_reverse_num1) (EC 2.7.7.9), encoded by CGL_RS01885.
- ADP + UTP => ATP + UDP in the cytosol. nucleoside-diphosphate kinase (NDPK2_reverse) (EC 2.7.4.6), encoded by ndk.
- H2O + UDPglucose => D-Glucose 1-phosphate + 2 H+ + UMP in the cytosol. UDPglucose pyrophosphohydrolase (UDPGPpp_num2) (EC 3.6.1.45), encoded by CGL_RS14540.
- H2O + 2 NAD+ + UDPglucose => 3 H+ + 2 NADH + UDP-D-glucuronate in the cytosol. UDPglucose 6-dehydrogenase (UDPGD_num2) (EC 1.1.1.22), encoded by CGL_RS14185.
- Diphosphate + UDPglucose => D-Glucose 1-phosphate + H+ + UTP in the cytosol. UTP-glucose-1-phosphate uridylyltransferase (GALUi_reverse_num2) (EC 2.7.7.9), encoded by galU1(Cgl0882).
- Trehalose => Maltose in the cytosol. maltose alpha-D-glucosyltransferase (MALGT_reverse) (EC 5.4.99.16), encoded by treS(Cgl2303).
- Maltose => Trehalose in the cytosol. maltose alpha-D-glucosyltransferase (MALGT) (EC 5.4.99.16), encoded by treS(Cgl2303).
- Phosphoenolpyruvate + Trehalose => Pyruvate + alpha,alpha'-Trehalose 6-phosphate in the cytosol. trehalose via PEP:Pyr (TREptsp_num2), encoded by CGL_RS14325.
- Phosphoenolpyruvate + Trehalose => Pyruvate + alpha,alpha'-Trehalose 6-phosphate in the cytosol. trehalose via PEP:Pyr (TREptsp_num3), encoded by CGL_RS14335.
- H2O + cis-hexadec-9-enoyl-[acyl-carrier protein] (n-C16:1) => acyl carrier protein + H+ + Hexadecenoate (n-C16:1) in the cytosol. fatty-acyl-ACP hydrolase (FA161ACPHi_num2) (EC 3.1.2.14), encoded by CGL_RS01555.
- H2O + Palmitoyl-ACP (n-C16:0ACP) => acyl carrier protein + H+ + Hexadecanoate (n-C16:0) in the cytosol. fatty-acyl-ACP hydrolase (FA160ACPHi_num2) (EC 3.1.2.14), encoded by CGL_RS01555.
- H2O + cis-tetradec-7-enoyl-[acyl-carrier protein] (n-C14:1) => acyl carrier protein + H+ + tetradecenoate (n-C14:1) in the cytosol. fatty-acyl-ACP hydrolase (FA141ACPHi_num2) (EC 3.1.2.14), encoded by CGL_RS01555.
- H2O + Myristoyl-ACP (n-C14:0ACP) => acyl carrier protein + H+ + tetradecanoate (n-C14:0) in the cytosol. fatty-acyl-ACP hydrolase (FA140ACPHi_num2) (EC 3.1.2.14), encoded by CGL_RS01555.
- Glyceraldehyde 3-phosphate + Sedoheptulose 7-phosphate => alpha-D-Ribose 5-phosphate + D-Xylulose 5-phosphate in the cytosol. transketolase (TKT1_reverse) (EC 2.2.1.1), encoded by tkt(Cgl1574).
- D-Xylulose 5-phosphate => D-Ribulose 5-phosphate in the cytosol. ribulose 5-phosphate 3-epimerase (RPE_reverse) (EC 5.1.3.1), encoded by rpe.
- D-Ribulose 5-phosphate => alpha-D-Ribose 5-phosphate in the cytosol. ribose-5-phosphate isomerase (RPI_reverse) (EC 5.3.1.6), encoded by CGL_RS12005.
- D-Fructose 6-phosphate + Glyceraldehyde 3-phosphate => D-Erythrose 4-phosphate + D-Xylulose 5-phosphate in the cytosol. transketolase (TKT2_reverse) (EC 2.2.1.2), encoded by tal.
- D-Erythrose 4-phosphate + D-Fructose 6-phosphate => Glyceraldehyde 3-phosphate + Sedoheptulose 7-phosphate in the cytosol. transaldolase (TALA_reverse) (EC 2.2.1.2), encoded by tal.
- Glyceraldehyde 3-phosphate + NAD+ + Phosphate => 3-Phospho-D-glyceroyl phosphate + H+ + NADH in the cytosol. glyceraldehyde-3-phosphate dehydrogenase (GAPD_num2) (EC 1.2.1.12), encoded by gap.
- 3-Phospho-D-glyceroyl phosphate + H+ + NADH => Glyceraldehyde 3-phosphate + NAD+ + Phosphate in the cytosol. glyceraldehyde-3-phosphate dehydrogenase (GAPD_reverse_num2) (EC 1.2.1.12), encoded by gap.
- L-Glutamate + N-Succinyl-2-L-amino-6-oxoheptanedioate => 2-Oxoglutarate + N-Succinyl-LL-2,6-diaminoheptanedioate in the cytosol. succinyldiaminopimelate transaminase (SDPTA_reverse) (EC 2.6.1.17), encoded by Cgl0814.
- 2-Oxoglutarate + tau => 2-sulfoacetaldehyde + L-Glutamate in the cytosol. taurine aminotransferase (TRATF_num2) (EC 2.6.1.55), encoded by CGL_RS01050.
- 2-sulfoacetaldehyde + L-Glutamate => 2-Oxoglutarate + tau in the cytosol. taurine aminotransferase (TRATF_reverse_num2) (EC 2.6.1.55), encoded by CGL_RS01050.
- 2-Oxoglutarate + L-Phenylalanine => L-Glutamate + Phenylpyruvate in the cytosol. phenylalanine transaminase (PHETA1_reverse_num2) (EC 2.6.1.9), encoded by CGL_RS10425.
- ATP + L-Glutamate + Ammonium => ADP + L-Glutamine + H+ + Phosphate in the cytosol. glutamine synthetase (GLNS_num2) (EC 6.3.1.2), encoded by CGL_RS11045.
- L-Glutamate + 3-(Imidazol-4-yl)-2-oxopropyl phosphate => 2-Oxoglutarate + L-Histidinol phosphate in the cytosol. histidinol-phosphate transaminase (HSTPT_num2) (EC 2.6.1.9), encoded by CGL_RS10425.
- 2-Oxoglutarate + L-Tyrosine => 3-(4-Hydroxyphenyl)pyruvate + L-Glutamate in the cytosol. tyrosine transaminase (TYRTA_reverse_num2) (EC 2.6.1.9), encoded by CGL_RS10425.
- ATP + L-Glutamate + tRNA (Glu) => AMP + L-Glutamyl-tRNA(Glu) + Diphosphate in the cytosol. glutamyl-tRNA synthetase (GLUTRS_num2) (EC 6.1.1.17), encoded by cgtRNA_3556.
- ATP + L-Glutamate + tRNA (Glu) => AMP + L-Glutamyl-tRNA(Glu) + Diphosphate in the cytosol. glutamyl-tRNA synthetase (GLUTRS_num3) (EC 6.1.1.17), encoded by cgtRNA_3557.
- ATP + L-Glutamate + tRNA (Glu) => AMP + L-Glutamyl-tRNA(Glu) + Diphosphate in the cytosol. glutamyl-tRNA synthetase (GLUTRS_num4) (EC 6.1.1.17), encoded by cgtRNA_3584.
- L-Glutamate + Phenylpyruvate => 2-Oxoglutarate + L-Phenylalanine in the cytosol. phenylalanine transaminase (PHETA1_num2) (EC 2.6.1.9), encoded by CGL_RS10425.
- Ornithine => Ammonia + L-Proline in the cytosol. ornithine cyclase (ORNC) (EC 4.3.1.12), encoded by ocd(Cgl1582).
- ATP + L-Proline + tRNA(Pro) => AMP + Diphosphate + L-Prolyl-tRNA(Pro) in the cytosol. Prolyl-tRNA synthetase (PROTRS_num1) (EC 6.1.1.15), encoded by CGL_RS09920 and cgtRNA_3540.
- ATP + L-Proline + tRNA(Pro) => AMP + Diphosphate + L-Prolyl-tRNA(Pro) in the cytosol. Prolyl-tRNA synthetase (PROTRS_num2) (EC 6.1.1.15), encoded by cgtRNA_3559.
- ATP + L-Proline + tRNA(Pro) => AMP + Diphosphate + L-Prolyl-tRNA(Pro) in the cytosol. Prolyl-tRNA synthetase (PROTRS_num3) (EC 6.1.1.15), encoded by cgtRNA_3573.
- ATP + D-Ribose => ADP + H+ + alpha-D-Ribose 5-phosphate in the cytosol. ribokinase (RBK_num2) (EC 2.7.1.15), encoded by rbsK2.
- H2O + NAD+ + Phenylacetaldehyde => 2 H+ + NADH + Phenylacetic acid in the cytosol. aldehyde dehydrogenase (phenylacetaldehyde, NAD) (ALDD19x) (EC 1.2.1.39), encoded by exaC.
- H2O + Sucrose 6-phosphate => D-Fructose + D-Glucose 6-phosphate in the cytosol. beta-fructofuranosidase (FFSD_num1) (EC 3.2.1.26), encoded by scrB.
- D-Fructose + H+ + NADH => D-Mannitol + NAD+ in the cytosol. mannitol 2-dehydrogenase (MAN2D) (EC 1.1.1.67), encoded by CGL_RS00595.
- ATP + D-Gluconate => 6-Phospho-D-gluconate + ADP + H+ in the cytosol. gluconokinase (GNK_num1) (EC 2.7.1.12), encoded by CGL_RS12340.
- 2-Methyl-3-oxopropanoate + CoA + H2O + NAD+ => Bicarbonate + NADH + Propanoyl-CoA in the cytosol. methylmalonate-semialdehyde dehydrogenase (MSDH_num1) (EC 1.2.1.27), encoded by CGL_RS00840.
- 2-Phosphoglycolate + H2O => Glycolate + Phosphate in the cytosol. Phosphoglycolate phosphatase (PGLYCP_num1) (EC 3.1.3.18), encoded by CGL_RS11095.
- Glycolate + O2 => Glyoxylate + Hydrogen peroxide in the cytosol. glycolate oxidase (GLYOD) (EC 1.1.3.15), encoded by CGL_RS11475.
- Dihydroxyacetone + Phosphate => Dihydroxyacetone phosphate + H2O in the cytosol. dihydroxyacetone phosphate phosphatase (HDPA1), no gene assigned.
- ATP + Dihydroxyacetone => ADP + Dihydroxyacetone phosphate in the cytosol. dihydroxyacetone phosphate phosphatase2 (HDPA2), no gene assigned.
- H2O + L-Prolinylglycine => Glycine + L-Proline in the cytosol. aminopeptidase (pro-gly) (AMPTASEPG_num1) (EC 3.4.11.2), encoded by pepN.
- ATP + Glycine + tRNA(Gly) => AMP + Glycyl-tRNA(Gly) + Diphosphate in the cytosol. Glycyl-tRNA synthetase (GLYTRS_num1), encoded by CGL_RS11295 and cgtRNA_3562.
- Glycine + H2O + 5,10-Methylenetetrahydrofolate => L-Serine + 5,6,7,8-Tetrahydrofolate in the cytosol. glycine hydroxymethyltransferase, reversible (GHMT2r_reverse) (EC 2.1.2.1), encoded by glyA.
- ATP + L-Serine + tRNA(Ser) => AMP + Diphosphate + L-Seryl-tRNA(Ser) in the cytosol. Seryl-tRNA synthetase (SERTRS_num1) (EC 6.1.1.11), encoded by serS and cgtRNA_3534.
- ATP + L-Serine + tRNA(Ser) => AMP + Diphosphate + L-Seryl-tRNA(Ser) in the cytosol. Seryl-tRNA synthetase (SERTRS_num2) (EC 6.1.1.11), encoded by cgtRNA_3535.
- ATP + L-Serine + tRNA(Ser) => AMP + Diphosphate + L-Seryl-tRNA(Ser) in the cytosol. Seryl-tRNA synthetase (SERTRS_num3) (EC 6.1.1.11), encoded by cgtRNA_3538.
- ATP + L-Serine + tRNA(Ser) => AMP + Diphosphate + L-Seryl-tRNA(Ser) in the cytosol. Seryl-tRNA synthetase (SERTRS_num4) (EC 6.1.1.11), encoded by cgtRNA_3579.
- NADP+ + 5,6,7,8-Tetrahydrofolate => 7,8-Dihydrofolate + H+ + NADPH in the cytosol. dihydrofolate reductase (DHFR_reverse) (EC 1.5.1.3), encoded by CGL_RS04240.
- 5-Formamido-1-(5-phospho-D-ribosyl)imidazole-4-carboxamide + 5,6,7,8-Tetrahydrofolate => 10-Formyltetrahydrofolate + 5-Amino-1-(5-Phospho-D-ribosyl)imidazole-4-carboxamide in the cytosol. phosphoribosylaminoimidazolecarboxamide formyltransferase (AICART_reverse) (EC 2.1.2.3), encoded by purH.
- 10-Formyltetrahydrofolate + L-Methionyl-tRNA (Met) => N-Formylmethionyl-tRNA + H+ + 5,6,7,8-Tetrahydrofolate in the cytosol. Methionyl-tRNA formyltransferase (FMETTRS_num1) (EC 2.1.2.9), encoded by fmt.
- N2-Formyl-N1-(5-phospho-D-ribosyl)glycinamide + H+ + 5,6,7,8-Tetrahydrofolate => 10-Formyltetrahydrofolate + N1-(5-Phospho-D-ribosyl)glycinamide in the cytosol. phosphoribosylglycinamide formyltransferase (GARFT_reverse) (EC 2.1.2.2), encoded by purN and purT.
- 10-Formyltetrahydrofolate + H+ => H2O + 5,10-Methenyltetrahydrofolate in the cytosol. methenyltetrahydrofolate cyclohydrolase (MTHFC_reverse) (EC 3.5.4.9), encoded by CGL_RS03240.
- 5,10-Methenyltetrahydrofolate + NADPH => 5,10-Methylenetetrahydrofolate + NADP+ in the cytosol. methylenetetrahydrofolate dehydrogenase (MTHFD_reverse) (EC 1.5.1.5), encoded by CGL_RS03240.
- dUMP + H+ + 5,10-Methylenetetrahydrofolate + NADPH => dTMP + NADP+ + 5,6,7,8-Tetrahydrofolate in the cytosol. thymidylate synthase2 (TMDS2) (EC 2.1.1.148), encoded by thyX.
- 4.4671 ATP + 0.75257 dAMP + 0.87632 dCMP + 0.87632 dGMP + 0.75257 dTMP + 1.2103 H2O => 4.4671 AMP + DNA + 4.4671 H+ + 4.4671 Diphosphate in the cytosol. DNA (DNA), no gene assigned.
- 10-Formyltetrahydrofolate + L-Methionyl-tRNA (Met) => N-Formylmethionyl-tRNA + H+ + 5,6,7,8-Tetrahydrofolate in the cytosol. Methionyl-tRNA formyltransferase (FMETTRS_num2) (EC 2.1.2.9), encoded by metG.
- ADP + N1-(5-Phospho-D-ribosyl)glycinamide + H+ + Phosphate => ATP + Glycine + 5-Phospho-beta-D-ribosylamine in the cytosol. phosphoribosylglycinamide synthase (PRAGSr_reverse) (EC 6.3.4.13), encoded by purD.
- ATP + Glycine + tRNA(Gly) => AMP + Glycyl-tRNA(Gly) + Diphosphate in the cytosol. Glycyl-tRNA synthetase (GLYTRS_num2), encoded by cgtRNA_3565.
- ATP + Glycine + tRNA(Gly) => AMP + Glycyl-tRNA(Gly) + Diphosphate in the cytosol. Glycyl-tRNA synthetase (GLYTRS_num3), encoded by cgtRNA_3567.
- ATP + Glycine + tRNA(Gly) => AMP + Glycyl-tRNA(Gly) + Diphosphate in the cytosol. Glycyl-tRNA synthetase (GLYTRS_num4), encoded by cgtRNA_3574.
- ATP + Glycine + tRNA(Gly) => AMP + Glycyl-tRNA(Gly) + Diphosphate in the cytosol. Glycyl-tRNA synthetase (GLYTRS_num5), encoded by cgtRNA_3587.
- Creatinine + H2O => Ammonia + N-methylhydantoin in the cytosol. Creatinine deaminase (CSND) (EC 3.5.4.21), encoded by CGL_RS00430.
- H2O + NADP+ + Succinic semialdehyde => 2 H+ + NADPH + Succinate in the cytosol. succinate-semialdehyde dehydrogenase (NADP) (SSALy_num1) (EC 1.2.1.16), encoded by CGL_RS00285.
- H2O + Urea => CO2 + 2 Ammonium in the cytosol. urea amidohydrolase (UREAAH) (EC 3.5.1.5), encoded by CGL_RS00470 and CGL_RS00475 and ureC.
- ATP + Biotin + H+ => Biotinyl-5-AMP + Diphosphate in the cytosol. Biotin:CoA ligase (AMP-forming) (BTNAMP), no gene assigned.
- dTDPglucose => dTDP-4-dehydro-6-deoxy-D-glucose + H2O in the cytosol. dTDPglucose 4,6-dehydratase (TDPGDH_num1) (EC 4.2.1.46), encoded by CGL_RS01685.
- dTDP-4-dehydro-6-deoxy-D-glucose => dTDP-4-dehydro-6-deoxy-L-mannose in the cytosol. dTDP-4-dehydrorhamnose 3,5-epimerase (TDPDSH) (EC 5.1.3.13), encoded by CGL_RS01735.
- apoprotein + CoA => acyl carrier protein + H+ + Adenosine 3',5'-bisphosphate in the cytosol. acyl-carrier protein synthase (ACPS1_num1) (EC 2.7.8.7), encoded by acpS.
- GTP + H2O => Cyclic pyranopterin monophosphate + Diphosphate in the cytosol. cyclic pyranopterin monophosphate synthase (CPMPS_num1) (EC 4.1.99.22), encoded by moaA.
- 2,5-Diamino-6-(ribosylamino)-4-(3H)-pyrimidinone 5'-phosphate + H2O + H+ => 5-Amino-6-(5'-phosphoribosylamino)uracil + Ammonium in the cytosol. diaminohydroxyphosphoribosylaminopryrimidine deaminase (25drapp) (DHPPDA2_num1) (EC 3.5.4.26), encoded by ribD.
- 4-Aminobenzoate + 6-hydroxymethyl-dihydropterin pyrophosphate => Dihydropteroate + Diphosphate in the cytosol. dihydropteroate synthase (DHPS2_num1) (EC 2.5.1.15), encoded by folP.
- Guanosine 3'-diphosphate 5'-triphosphate + H2O => H+ + Phosphate + Guanosine 3',5'-bis(diphosphate) in the cytosol. guanosine-5'-triphosphate,3'-diphosphate diphosphatase (GTPDPDP_num1) (EC 3.6.1.40), encoded by ppx2.
- 2 H+ + Molybdate + Adenylated molybdopterin => AMP + Cu2+ + H2O + Molybdenum cofactor in the cytosol. molybdenum cofactor synthase (MOCOS_num1), encoded by moeA1(Cgl0212).
- 0.54282 Calcium + 0.54282 Chloride + 0.002624 Co2+ + 0.073913 Cu2+ + 0.70023 Fe2+ + 0.81422 Fe3+ + 20.3556 potassium + 0.90469 magnesium + 0.072104 Mn2+ + 0.033655 nickel + 0.45235 Sulfate + 0.035554 Zinc => ions in the cytosol. IONS (IONS), no gene assigned.
- Molybdenum cofactor + Adenylated molybdopterin => AMP + Bis-molybdenum cofactor + Cu2+ in the cytosol. bis-molybdenum cofactor synthase (BMOCOS_num1), encoded by moeA1(Cgl0212).
- Molybdenum cofactor + Adenylated molybdopterin => AMP + Bis-molybdenum cofactor + Cu2+ in the cytosol. bis-molybdenum cofactor synthase (BMOCOS_num2), encoded by glp.
- Molybdenum cofactor + Adenylated molybdopterin => AMP + Bis-molybdenum cofactor + Cu2+ in the cytosol. bis-molybdenum cofactor synthase (BMOCOS_num3), encoded by CGL_RS05960.
- CoA + Malonate semialdehyde + NAD+ => Acetyl-CoA + CO2 + NADH in the cytosol. malonate-semialdehyde dehydrogenase (MSDHD_num1) (EC 1.2.1.18), encoded by CGL_RS00840.
- H2O + NAD+ => AMP + 2 H+ + NMN in the cytosol. NAD diphosphatase (NADDP_num1) (EC 3.6.1.22), encoded by CGL_RS03880.
- H2O + NADP+ => NAD+ + Phosphate in the cytosol. NADP phosphatase (NADPPPS_num1), encoded by Cgl0299.
- beta-Alanine + ATP + (R)-Pantoate => AMP + H+ + (R)-Pantothenate + Diphosphate in the cytosol. pantothenate synthase (PANTS_num1) (EC 6.3.2.1), encoded by panC.
- 2-Methyl-4-amino-5-hydroxymethylpyrimidine diphosphate + 4-Methyl-5-(2-phosphoethyl)-thiazole + H+ => Diphosphate + Thiamin monophosphate in the cytosol. thiamine-phosphate diphosphorylase (TMPPP_num1) (EC 2.5.1.3), encoded by CGL_RS07320.
- 2 H+ + Adenylated molybdopterin + tungstate => AMP + Cu2+ + H2O + Tungsten binding cofactor in the cytosol. tungsten pterin cofactor synthase (WCOS_num1), encoded by moeA1(Cgl0212).
- Adenylated molybdopterin + Tungsten binding cofactor => AMP + Tungsten bispterin cofactor + Cu2+ in the cytosol. tungsten bispterin cofactor synthase (BWCOS_num1), encoded by moeA1(Cgl0212).
- Adenylated molybdopterin + Tungsten binding cofactor => AMP + Tungsten bispterin cofactor + Cu2+ in the cytosol. tungsten bispterin cofactor synthase (BWCOS_num2), encoded by glp.
- Adenylated molybdopterin + Tungsten binding cofactor => AMP + Tungsten bispterin cofactor + Cu2+ in the cytosol. tungsten bispterin cofactor synthase (BWCOS_num3), encoded by CGL_RS05960.